One subsystem of SRR9206179.asm1 (Gibbons-Lab/2021_microbiome_course_data), a genome-scale metabolic model of an organism or community that the file does not name: 59 reactions and 12 genes.
The model file names no subsystems; reactions are grouped by the subsystem or pathway that their identifiers have in BiGG, VMH, KEGG or MetaCyc, so a group may be only a fragment of its pathway.

reaction | equation | compartment | EC | gene rule | PMID
3 hydroxyacyl CoA dehydratase  3 hydroxynonanoyl CoA | H2O + Nona 2 enoyl CoA <=> 3 Hydroxynonanoyl CoA | cytosol | - | k141_102_22 | -
3 hydroxyacyl CoA dehydrogenase  3 oxononaryl CoA | 3 Hydroxynonanoyl CoA + NAD+ => 3 Oxononanoyl CoA + H+ + NADH | cytosol | - | k141_20_67 | -
3 hydroxyacyl CoA dehydratase  3 hydroxy 6 acetylthiohexanoyl CoA | 6 acetylthiohex 2 enoyl CoA + H2O <=> 3 Hydroxy 6 acetylthiohexanoyl CoA | cytosol | - | k141_102_22 | -
3 hydroxyacyl CoA dehydrogenase  3 oxo 6acetylthiohexanoyl CoA | 3 Hydroxy 6 acetylthiohexanoyl CoA + NAD+ => 3 Oxo 6 acetylthiohexanoyl CoA + H+ + NADH | cytosol | - | k141_20_67 | -
3 hydroxyacyl CoA dehydratase  3 hydroxy  11Z  octadecenyl CoA | 3 hydroxy 11Z octadecenyl CoA <=> H2O + Trans cis octadeca 2 11 dienoyl CoA | cytosol | - | k141_102_22 | -
Acyl CoA dehydrogenase  vaccenyl CoA | FAD + Vaccenyl coenzyme A <=> FADH2 + Trans cis octadeca 2 11 dienoyl CoA | cytosol | - | - | -
3 hydroxyacyl CoA dehydratase  3 hydroxy  7Z  tetradecenyl CoA | S 3 hydroxy 7Z tetradecenyl CoA <=> H2O + Trans cis tetradeca 2 7 dienoyl CoA | cytosol | - | k141_102_22 | -
3 hydroxyacyl CoA dehydratase  3 hydroxy  5Z  dodedecenyl CoA | S 3 hydroxy 5Z dodedecenyl CoA <=> Trans cis dodedeca 2 5 dienoyl CoA + H2O | cytosol | - | k141_102_22 | -
3 hydroxyacyl CoA dehydratase  3 hydroxy  5Z  tetradecenyl CoA | 3-hydroxy-(5Z)-dodecenoyl-CoA <=> H2O + Trans cis tetradeca 2 5 dienoyl CoA | cytosol | - | k141_102_22 | -
3 hydroxyacyl CoA dehydratase  3 hydroxy  5Z 8Z  tetradec dienyl CoA | S 3 hydroxy 5Z 8Z tetradecedienyl CoA <=> H2O + Trans cis cis tetradec 2 5 8 trienoyl CoA | cytosol | - | k141_102_22 | -
3 hydroxyacyl CoA dehydratase  3 hydroxy  6Z  dodedecenyl CoA | S 3 hydroxy 6Z dodedecenyl CoA <=> Trans cis dodedec 2 6 dienoyl CoA + H2O | cytosol | - | k141_102_22 | -
3 hydroxyacyl CoA dehydratase  3 hydroxy  4Z  decenyl CoA | 3 Hydroxy 4Z decenoyl CoA <=> 2 trans 4 cis decadienoyl CoA + H2O | cytosol | - | k141_102_22 | -
Linoleoyl-CoA hydrolase (18:2(9Z,12Z)) | H2O + Linoleic coenzyme A => CoA + H+ + Linoleic acid (all cis C18:2) n-6 | cytosol | 3.1.2.2 | - | -
Fatty acid  CoA ligase  tetradecenoate | ATP + CoA + Tetradecenoate (n-C14:1) => AMP + Diphosphate + Tetradecenoyl-CoA (n-C14:1CoA) | cytosol | 6.2.1.3 | k141_101_23 or k141_101_53 or k141_39_132 or k141_89_148 | -
Fatty acid CoA ligase  octadecenoate transport via vectoral Co A coupling | ATP [cytosol] + CoA [cytosol] + H+ [periplasm] + Vaccenic acid [periplasm] => AMP [cytosol] + H+ [cytosol] + Diphosphate [cytosol] + Vaccenyl coenzyme A [cytosol] | several | - | k141_101_23 or k141_6_259 | -
Palmitoyl Coenzyme A Hydrolase | H2O + Vaccenyl coenzyme A => CoA + H+ + Vaccenic acid | cytosol | - | - | -
Fatty acid  CoA ligase  hexanoate | ATP + CoA + Hexanoate (n-C6:0) => AMP + Hexanoyl-CoA (n-C6:0CoA) + Diphosphate | cytosol | - | k141_101_23 | -
Fatty acid  CoA ligase  heptanoate transport via vectoral Co A coupling | ATP [cytosol] + CoA [cytosol] + H+ [periplasm] + Heptanoate [periplasm] => AMP [cytosol] + H+ [cytosol] + Heptanoyl-COA [cytosol] + Diphosphate [cytosol] | several | - | k141_101_23 or k141_6_259 | -
Acyl CoA dehydrogenase  heptanoyl CoA | FAD + Heptanoyl-COA + 2 H+ <=> FADH2 + Hep 2 enoyl CoA | cytosol | - | - | -
3 hydroxyacyl CoA dehydratase  3 hydroxyheptanoyl CoA | H2O + Hep 2 enoyl CoA <=> 3 Hydroxyheptanoyl CoA | cytosol | - | k141_102_22 | -
3 hydroxyacyl CoA dehydrogenase   3 oxoheptaryl CoA | 3 Hydroxyheptanoyl CoA + NAD+ => 3 oxoheptanoyl CoA + H+ + NADH | cytosol | - | k141_20_67 | -
Acetyl CoA C acyltransferase  3 oxoheptaryl CoA | 3 oxoheptanoyl CoA + CoA => Acetyl-CoA + Pentanoyl-CoA | cytosol | - | - | -
Fatty acid synthase  n C80   lumped reaction | Acetyl-CoA + 8 H+ + 3 Malonyl CoA + 6 NADPH => 3 CO2 + 4 CoA + 2 H2O + 6 NADP+ + Octanoate (n-C8:0) | cytosol | 2.3.1.85 | k141_6_276 | -
Fatty acid synthase  n C100 | 3 H+ + Malonyl CoA + 2 NADPH + Octanoate (n-C8:0) => CO2 + CoA + Decanoate (n-C10:0) + H2O + 2 NADP+ | cytosol | 2.3.1.85 | k141_6_276 | -
Fatty acid synthase  n C120 | Decanoate (n-C10:0) + 3 H+ + Malonyl CoA + 2 NADPH => CO2 + CoA + Dodecanoate (n-C12:0) + H2O + 2 NADP+ | cytosol | 2.3.1.85 | k141_6_276 | -
Fatty acid synthase  n C140 | Dodecanoate (n-C12:0) + 3 H+ + Malonyl CoA + 2 NADPH => CO2 + CoA + H2O + 2 NADP+ + Tetradecanoate (n-C14:0) | cytosol | 2.3.1.85 | k141_38_3 or k141_6_276 | -
Fatty acid synthase  n C160 | 3 H+ + Malonyl CoA + 2 NADPH + Tetradecanoate (n-C14:0) => CO2 + CoA + H2O + Hexadecanoate (n-C16:0) + 2 NADP+ | cytosol | 2.3.1.85 | k141_6_276 | -
Fatty acid synthase  n C180 | 3 H+ + Hexadecanoate (n-C16:0) + Malonyl CoA + 2 NADPH => CO2 + CoA + H2O + 2 NADP+ + Octadecanoate (n-C18:0) | cytosol | 2.3.1.85 | k141_6_276 | -
Fatty acid oxidation (octadecanoate) | ATP + 9 CoA + 8 FAD + 8 H2O + 8 NAD+ + Octadecanoate (n-C18:0) => 9 Acetyl-CoA + AMP + 8 FADH2 + 8 H+ + 8 NADH + Diphosphate | cytosol | - | - | -
Fatty acid synthase  n C181 | 4 H+ + Hexadecanoate (n-C16:0) + Malonyl CoA + 3 NADPH + O2 => CO2 + CoA + 3 H2O + 3 NADP+ + Octadecenoate (n-C18:1) | cytosol | - | k141_6_276 | -
Fatty acid synthase  n C161 | 4 H+ + Malonyl CoA + 3 NADPH + O2 + Tetradecanoate (n-C14:0) => CO2 + CoA + 3 H2O + Hexadecenoate (n-C16:1) + 3 NADP+ | cytosol | - | k141_6_276 | -
Long-Chain-Fatty-Acid Coenzyme A Ligase | ATP + CoA + Dodecanoate (n-C12:0) => AMP + Dodecanoyl-CoA (n-C12:0CoA) + Diphosphate | cytosol | - | k141_101_23 or k141_101_53 or k141_39_132 or k141_89_148 | -
Fatty acid CoA thioesterase  pentanoate | H2O + Pentanoyl-CoA => CoA + H+ + Pentanoate | cytosol | - | - | -
Fatty acid  CoA ligase  pentanoate | ATP + CoA + Pentanoate => AMP + Diphosphate + Pentanoyl-CoA | cytosol | - | k141_101_23 | -
Fatty acid CoA thioesterase  heptanoate | H2O + Heptanoyl-COA => CoA + H+ + Heptanoate | cytosol | - | - | -
Acyl-CoA synthetase (7:0) | ATP + CoA + Heptanoate => AMP + Heptanoyl-COA + Diphosphate | cytosol | - | k141_101_23 or k141_89_148 | -
Fatty acid  CoA ligase  Phenyl decanoate transport via vectoral Co A coupling | ATP [cytosol] + CoA [cytosol] + H+ [periplasm] + 10 Phenyldecanoic acid [periplasm] => AMP [cytosol] + H+ [cytosol] + Phenyl Decanoyl CoA Phe C100CoA [cytosol] + Diphosphate [cytosol] | several | - | k141_101_23 or k141_6_259 | -
Acyl CoA dehydrogenase  Phenyldecanoyl CoA | FAD + Phenyl Decanoyl CoA Phe C100CoA + 2 H+ <=> FADH2 + Phenyl deca 2 enoyl CoA | cytosol | - | k141_25_56 | -
Fatty acid  CoA ligase  Phenyl pentanoate transport via vectoral Co A coupling | ATP [cytosol] + CoA [cytosol] + H+ [periplasm] + 5 phenylvaleric acid [periplasm] => AMP [cytosol] + H+ [cytosol] + Diphosphate [cytosol] + Phenyl Pentanoyl CoA Phe C50CoA [cytosol] | several | - | k141_101_23 or k141_6_259 | -
Acyl CoA dehydrogenase  Phenylpentanoyl CoA | FAD + Phenyl Pentanoyl CoA Phe C50CoA + 2 H+ <=> FADH2 + Phenyl pent 2 enoyl CoA | cytosol | - | k141_25_56 | -
Fatty acid  CoA ligase  Phenyl hexanoate transport via vectoral Co A coupling | ATP [cytosol] + CoA [cytosol] + H+ [periplasm] + 6 Phenylhexanoic acid [periplasm] => AMP [cytosol] + H+ [cytosol] + Phenyl Hexanoyl CoA Phe C160CoA [cytosol] + Diphosphate [cytosol] | several | - | k141_101_23 or k141_6_259 | -
Acyl CoA dehydrogenase  Phenylhexanoyl CoA | FAD + Phenyl Hexanoyl CoA Phe C160CoA + 2 H+ <=> FADH2 + Phenyl hexa 2 enoyl CoA | cytosol | - | k141_25_56 | -
Fatty acid  CoA ligase  Phenyl heptanoate transport via vectoral Co A coupling | ATP [cytosol] + CoA [cytosol] + H+ [periplasm] + 7 Phenylheptanoic acid [periplasm] => AMP [cytosol] + H+ [cytosol] + Phenyl Heptanoyl CoA Phe C70CoA [cytosol] + Diphosphate [cytosol] | several | - | k141_101_23 or k141_6_259 | -
Acyl CoA dehydrogenase  Phenylheptanoyl CoA | FAD + Phenyl Heptanoyl CoA Phe C70CoA + 2 H+ <=> FADH2 + Phenyl hepta 2 enoyl CoA | cytosol | - | k141_25_56 | -
Fatty acid  CoA ligase  Phenyl octanoate transport via vectoral Co A coupling | ATP [cytosol] + CoA [cytosol] + H+ [periplasm] + 8 Phenyloctanoic acid [periplasm] => AMP [cytosol] + H+ [cytosol] + Phenyl Octanoyl CoA Phe C80CoA [cytosol] + Diphosphate [cytosol] | several | - | k141_101_23 or k141_6_259 | -
Acyl CoA dehydrogenase  Phenyloctanoyl CoA | FAD + Phenyl Octanoyl CoA Phe C80CoA + 2 H+ <=> FADH2 + Phenyl octa 2 enoyl CoA | cytosol | - | k141_25_56 | -
Fatty acid  CoA ligase  Phenyl nonanoate transport via vectoral Co A coupling | ATP [cytosol] + CoA [cytosol] + H+ [periplasm] + 9 Phenylnonanoic acid [periplasm] => AMP [cytosol] + H+ [cytosol] + Phenyl nonanoyl CoA Phe C90CoA [cytosol] + Diphosphate [cytosol] | several | - | k141_101_23 or k141_6_259 | -
Acyl CoA dehydrogenase  Phenylnonanoyl CoA | FAD + Phenyl nonanoyl CoA Phe C90CoA + 2 H+ <=> FADH2 + Phenyl nona 2 enoyl CoA | cytosol | - | k141_25_56 | -
3 hydroxyacyl CoA dehydrogenase  3 oxo  11Z  octadecenyl CoA | 3 hydroxy 11Z octadecenyl CoA + NAD+ => 3 oxo 11Z octadecenyl CoA + H+ + NADH | cytosol | - | k141_20_67 | -
Acetyl CoA C acyltransferase  cis hexadec 9 enoyl CoA | 3 oxo 11Z octadecenyl CoA + CoA => Acetyl-CoA + Hexadecenoyl-CoA (n-C16:1CoA) | cytosol | - | - | -
3 hydroxyacyl CoA dehydrogenase  3 oxo  7Z  tetradecenyl CoA | S 3 hydroxy 7Z tetradecenyl CoA + NAD+ => 3 oxo 7Z tetradecenyl CoA + H+ + NADH | cytosol | - | k141_20_67 | -
3 hydroxyacyl CoA dehydrogenase  3 oxo  5Z  dodedecenyl CoA | S 3 hydroxy 5Z dodedecenyl CoA + NAD+ => 3 oxo 5Z dodedecenyl CoA + H+ + NADH | cytosol | - | k141_20_67 | -
3 hydroxyacyl CoA dehydrogenase  3 oxo  5Z  tetradecenyl CoA | 3-hydroxy-(5Z)-dodecenoyl-CoA + NAD+ => 3 oxo 5Z tetradecenyl CoA + H+ + NADH | cytosol | - | k141_20_67 | -
3 hydroxyacyl CoA dehydrogenase  3 oxo  5Z 8Z  tetradec dienyl CoA | S 3 hydroxy 5Z 8Z tetradecedienyl CoA + NAD+ => 3 oxo 5Z 8Z tetradec dienyl CoA + H+ + NADH | cytosol | - | k141_20_67 | -
3 hydroxyacyl CoA dehydrogenase  3 oxo  6Z  dodedecenyl CoA | S 3 hydroxy 6Z dodedecenyl CoA + NAD+ => 3 oxo 6Z dodedecenyl CoA + H+ + NADH | cytosol | - | k141_20_67 | -
3 hydroxyacyl CoA dehydrogenase  3 oxo  4Z  decenyl CoA | 3 Hydroxy 4Z decenoyl CoA + NAD+ => 3 oxo 4Z decenoyl CoA + H+ + NADH | cytosol | - | k141_20_67 | -
Malonyl-CoA Decarboxylase cytoplasmic | H+ + Malonyl CoA => Acetyl-CoA + CO2 | cytosol | 4.1.1.9 | k141_21_95 and k141_95_27 | -
Fatty acid CoA thioesterase  nonanoate | H2O + Nonanoyl CoA => CoA + H+ + Nonanoate | cytosol | - | - | -
Fatty acid  CoA ligase  nonanoic acid | ATP + CoA + Nonanoate => AMP + Nonanoyl CoA + Diphosphate | cytosol | - | k141_101_23 | -

Subsystem: Fatty Acid Metabolism